Lactobacillus delbrueckii subsp. bulgaricus strain CRL871 (Tjmoutinho/Lactobacillus): genome-scale metabolic model of Lactobacillus delbrueckii subsp. bulgaricus
File 1585.12.xml in the GitHub repository Tjmoutinho/Lactobacillus.

The model has 935 reactions, 1026 metabolites and 698 genes. Metabolites by compartment: cytosol 937, extracellular 89.
The model file names no subsystems; reactions are grouped by the subsystem or pathway that their identifiers have in BiGG, VMH, KEGG or MetaCyc, so a group may be only a fragment of its pathway.

Subsystems (reactions, genes):
- Reactions with no subsystem: 262, 265
- Transport: 90, 111
- Exchange and demand reactions: 90, 0
- Purine metabolism: 48, 56
- Pyrimidine metabolism: 40, 77
- Fatty acid biosynthesis: 18, 7
- Glycolysis / Gluconeogenesis: 17, 27
- Glycine, serine and threonine metabolism: 17, 29
- Porphyrin and chlorophyll metabolism: 16, 4
- Cysteine and methionine metabolism: 15, 23
- Amino sugar and nucleotide sugar metabolism: 12, 16
- One carbon pool by folate: 11, 9
- Folate biosynthesis: 10, 9
- Pantothenate and CoA biosynthesis: 10, 8
- Nicotinate and nicotinamide metabolism: 10, 10
- Pentose phosphate pathway: 10, 16
- Glycerophospholipid metabolism: 9, 18
- Alanine, aspartate and glutamate metabolism: 9, 9
- Terpenoid backbone biosynthesis: 9, 11
- Peptidoglycan biosynthesis: 7, 5
- Lysine biosynthesis: 7, 9
- Vitamin B6 metabolism: 7, 7
- Pyruvate metabolism: 7, 27
- Fructose and mannose metabolism: 7, 9
- Naphthalene degradation: 7, 6
- Propanoate metabolism: 6, 8
- Galactose metabolism: 6, 10
- Primary bile acid biosynthesis: 6, 6
- Arginine and proline metabolism: 6, 10
- Fatty acid elongation: 6, 3
- Anthocyanin biosynthesis: 6, 1
- Histidine metabolism: 6, 17
- Ubiquinone and other terpenoid-quinone biosynthesis: 6, 0
- Tryptophan metabolism: 5, 5
- Pentose and glucuronate interconversions: 5, 10
- Streptomycin biosynthesis: 4, 8
- Atrazine degradation: 4, 3
- Retinol metabolism: 4, 8
- Riboflavin metabolism: 4, 3
- Glyoxylate and dicarboxylate metabolism: 4, 6
- Valine, leucine and isoleucine degradation: 4, 4
- Thiamine metabolism: 4, 6
- Tyrosine metabolism: 4, 19
- Sphingolipid metabolism: 3, 6
- Starch and sucrose metabolism: 3, 10
- Geraniol degradation: 3, 1
- Chloroalkane and chloroalkene degradation: 3, 6
- Drug metabolism - cytochrome P450: 3, 5
- Glutathione metabolism: 3, 3
- D-Glutamine and D-glutamate metabolism: 3, 4
- Limonene and pinene degradation: 2, 1
- Methane metabolism: 2, 7
- beta-Alanine metabolism: 2, 6
- Phenylalanine, tyrosine and tryptophan biosynthesis: 2, 2
- Ascorbate and aldarate metabolism: 2, 2
- Taurine and hypotaurine metabolism: 2, 4
- Phenylalanine metabolism: 2, 9
- Fatty Acid Degradation: 2, 8
- Steroid biosynthesis: 2, 1
- Carbon fixation in photosynthetic organisms: 2, 5
- Ether lipid metabolism: 2, 1
- superpathway of chorismate metabolism: 2, 2
- Polycyclic aromatic hydrocarbon degradation: 2, 1
- D-Alanine metabolism: 2, 2
- Carotenoid biosynthesis: 2, 6
- Glycerolipid metabolism: 2, 6
- Glycosphingolipid biosynthesis - ganglio series: 2, 3
- Zeatin biosynthesis: 2, 2
- Drug metabolism - other enzymes: 2, 4
- Benzoate degradation: 2, 1
- glycine betaine biosynthesis IV (from glycine): 2, 0
- S-adenosyl-L-methionine cycle I: 1, 2
- homospermidine biosynthesis: 1, 1
- (aminomethyl)phosphonate degradation: 1, 3
- Tropane, piperidine and pyridine alkaloid biosynthesis: 1, 1
- Phosphonate and phosphinate metabolism: 1, 1
- pyruvate fermentation to opines: 1, 1
- poly(ribitol phosphate) wall teichoic acid biosynthesis I (B. subtilis): 1, 2
- fructan biosynthesis: 1, 1
- glycerol degradation I: 1, 4
- citrate lyase activation: 1, 1
- Clavulanic acid biosynthesis: 1, 3
- Synthesis and degradation of ketone bodies: 1, 1
- succinoglycan biosynthesis: 1, 5
- Lysine degradation: 1, 0
- Flavone and flavonol biosynthesis: 1, 1
- Butanoate metabolism: 1, 1
- rubber biosynthesis: 1, 1
- Nitrogen metabolism: 1, 2
- sophoraflavanone G biosynthesis: 1, 1
- heterolactic fermentation: 1, 1
- ATP biosynthesis: 1, 7
- Citrate cycle (TCA cycle): 1, 2
- Lipopolysaccharide biosynthesis: 1, 3
- superpathway of methylglyoxal degradation: 1, 4
- lactose degradation II: 1, 2
- Cyanoamino acid metabolism: 1, 1
- Metabolism of xenobiotics by cytochrome P450: 1, 5
- L-methionine salvage from L-homocysteine: 1, 2
- L-lysine biosynthesis V: 1, 1
- C5-Branched dibasic acid metabolism: 1, 1
- sedoheptulose bisphosphate bypass: 1, 6
- pentose phosphate pathway (oxidative branch) I: 1, 2
- 2'-deoxymugineic acid phytosiderophore biosynthesis: 1, 1
- L-isoleucine degradation I: 1, 0
- enterobacterial common antigen biosynthesis: 1, 0
- trehalose biosynthesis I: 1, 0
- L-leucine degradation I: 1, 0

Biomass reaction GramPositiveBiomass auto biomass: 41.2914 ATP + 0.00793966 NAD + 0.00793966 NADP + 0.00793966 CoA + 0.00793966 FAD + 0.00793966 Pyridoxal phosphate + 0.00793966 S-Adenosyl-L-methionine + 0.261005 L-Glutamate + 0.00793966 Heme + 0.00793966 Mn2+ + 0.409331 Glycine + 0.00793966 Zn2+ + 0.267561 L-Alanine + 0.0424026 GTP + 0.323695 L-Lysine + 0.148326 L-Aspartate + 0.00793966 GSH + 0.00793966 Sulfate + 0.193398 L-Arginine + 0.0261242 CTP + 0.261005 L-Glutamine + 0.216753 L-Serine + 0.00793966 TPP + 0.00793966 Cu2+ + 0.113498 L-Methionine + 0.0282247 UTP + 0.00793966 Ca2+ + 0.0544956 L-Tryptophan + 0.176189 L-Phenylalanine + 41.257 H+ + 0.11104 L-Tyrosine + 0.056954 L-Cysteine + 0.00793966 Tetrahydrofolate + 0.00793966 Cl- + 0.34746 L-Leucine + 0.0136841 dATP + 0.00793966 Putrescine + 0.0819482 L-Histidine + 0.161028 L-Proline + 0.148326 L-Asparagine + 0.00793966 Co2+ + 0.307716 L-Valine + 0.186842 L-Threonine + 0.00793966 Calomide + 0.00793966 10-Formyltetrahydrofolate + 0.00793966 K+ + 0.00793966 Riboflavin + 0.0131896 dGTP + 0.00793966 Mg + 0.00793966 Spermidine + 0.270429 L-Isoleucine + 0.00793966 5-Methyltetrahydrofolate + 0.0131896 dCTP + 0.0136841 TTP + 0.00793966 Siroheme + 0.00180606 Bactoprenyl diphosphate + 0.00793966 Fe2+ + 0.00793966 fe3 + 0.00180606 tcam + 0.00793966 ACP + 0.00793966 2-Demethylmenaquinone 8 + 0.00793966 Menaquinone 8 + 0.00858713 phosphatidylethanolamine dioctadecanoyl + 0.00858713 Phosphatidylglycerol dioctadecanoyl + 0.00793966 Ubiquinone-8 + 0.00180606 Peptidoglycan polymer (n subunits) + 0.00180606 glycerol teichoic acid (n=45), linked, unsubstituted + 0.00180606 glycerol teichoic acid (n=45), linked, D-ala substituted + 0.00180606 glycerol teichoic acid (n=45), linked, glucose substituted + 0.00858713 Diisoheptadecanoylphosphatidylethanolamine + 0.00858713 Dianteisoheptadecanoylphosphatidylethanolamine + 0.00858713 Diisoheptadecanoylphosphatidylglycerol + 0.00858713 Dianteisoheptadecanoylphosphatidylglycerol + 0.00180606 Stearoyllipoteichoic acid (n=24), linked, unsubstituted + 0.00180606 Isoheptadecanoyllipoteichoic acid (n=24), linked, unsubstituted + 0.00180606 Anteisoheptadecanoyllipoteichoic acid (n=24), linked, unsubstituted + 0.00180606 Stearoyllipoteichoic acid (n=24), linked, glucose substituted + 0.00180606 Isoheptadecanoyllipoteichoic acid (n=24), linked, glucose substituted + 0.00180606 Anteisoheptadecanoyllipoteichoic acid (n=24), linked, glucose substituted + 0.00180606 Stearoyllipoteichoic acid (n=24), linked, N-acetyl-D-glucosamine + 0.00180606 Isoheptadecanoyllipoteichoic acid (n=24), linked, N-acetyl-D-glucosamine + 0.00180606 Anteisoheptadecanoyllipoteichoic acid (n=24), linked, N-acetyl-D-glucosamine + 0.00180606 Stearoyllipoteichoic acid (n=24), linked, D-alanine substituted + 0.00180606 Isoheptadecanoyllipoteichoic acid (n=24), linked, D-alanine substituted + 0.00180606 Anteisoheptadecanoyllipoteichoic acid (n=24), linked, D-alanine substituted + 0.00858713 Stearoylcardiolipin (B. subtilis) + 0.00858713 Isoheptadecanoylcardiolipin (B. subtilis) + 0.00858713 Anteisoheptadecanoylcardiolipin (B. subtilis) + Protein biosynthesis + DNA replication + RNA transcription => 45.354 H2O + 41.257 ADP + 41.2491 Phosphate + 0.184894 PPi + 0.00793966 Dimethylbenzimidazole + 0.00793966 Cobinamide + Biomass + 0.00793966 apo-ACP + 0.00722423 Peptidoglycan polymer (n-1 subunits)